Organism: Escherichia coli
Category: Metabolite Pathway / Metabolic

Description
Phospholipids are membrane components in E. coli. The major phospholipids of E. coli are phosphatidylethanolamine, phosphatidylglycerol, and cardiolipin. All phospholipids contain sn-glycerol-3-phosphate esterified with fatty acids at the sn-1 and sn-2 positions. The reaction starts from a glycerone phosphate (dihydroxyacetone phosphate) produced in glycolysis. The glycerone phosphate is transformed into an sn-glycerol 3-phosphate (glycerol 3 phosphate) by NADPH-driven glycerol-3-phosphate dehydrogenase. sn-Glycerol 3-phosphate is transformed to a 1-acyl-sn-glycerol 3-phosphate (lysophosphatidic acid). This can be achieved by an sn-glycerol-3-phosphate acyltransferase that interacts either with a long-chain acyl-CoA or with an acyl-[acp]. The 1-acyl-sn-glycerol 3-phosphate is transformed into a 1,2-diacyl-sn-glycerol 3-phosphate (phosphatidic acid) through a 1-acylglycerol-3-phosphate O-acyltransferase. This compound is then converted into a CPD-diacylglycerol through a CTP phosphatidate cytididyltransferase. CPD-diacylglycerol can be transformed either into an L-1-phosphatidylserine or an L-1-phosphatidylglycerol-phosphate through a phosphatidylserine synthase or a phosphatidylglycerophosphate synthase, respectively. The L-1-phosphatidylserine transforms into L-1-phosphatidylethanolamine through a phosphatidylserine decarboxylase. On the other hand, L-1-phosphatidylglycerol-phosphate gets transformed into an L-1-phosphatidyl-glycerol through a phosphatidylglycerophosphatase. These 2 products combine to produce a cardiolipin and an ethanolamine. The L-1 phosphatidyl-glycerol can also interact with cardiolipin synthase resulting in a glycerol and a cardiolipin.

Proteins
1-acyl-sn-glycerol-3-phosphate acyltransferase (plsC, P26647); Glycerol-3-phosphate dehydrogenase [NAD(P)+] (gpsA, P0A6S7); Phosphatidylglycerophosphatase A (pgpA, P18200); CDP-diacylglycerol--serine O-phosphatidyltransferase (pssA, P23830); Acyl carrier protein (acpP, P0A6A8); Glycerol-3-phosphate acyltransferase (plsB, P0A7A7); CDP-diacylglycerol--glycerol-3-phosphate 3-phosphatidyltransferase (pgsA, P0ABF8); cardiolipin synthase c (clsC, P75919); Phosphatidate cytidylyltransferase (cdsA, P0ABG1); Phosphatidylglycerophosphatase B (pgpB, P0A924)

Metabolites
CDP-DG(19:1(9Z)/18:1(9Z)); CL(18:1(9Z)/17:0cycw7c/17:0cycw7c/18:1(9Z)); Coenzyme A; Cytidine monophosphate; Cytidine triphosphate; DG(19:1(9Z)/18:1(9Z)/0:0); Dihydroxyacetone phosphate; Ethanolamine; Glycerol 3-phosphate; Hydrogen Ion; L-Serine; LPA(18:1(9Z)/0:0); NADP; NADPH; Octadecenoyl-CoA (N-C18:1CoA); PE(17:0cycw7c/17:0cycw7c); PG(18:1(9Z)/18:1(9Z)); PGP(18:1(9Z)/18:1(9Z)); PS(19:iso/18:1(9Z)); Phosphate; Pyrophosphate; Stearoyl-CoA; Water

Steps
1. Dihydroxyacetone phosphate + Hydrogen Ion + NADPH => NADP + Glycerol 3-phosphate; catalysed by glycerol-3-phosphate dehydrogenase (aerobic) (gpsA); EC 1.1.1.94
2. Acyl carrier protein (acpP) + Glycerol 3-phosphate => Acyl carrier protein (acpP) + LPA(18:1(9Z)/0:0); catalysed by Glycerol-3-phosphate acyltransferase (plsB)
3. LPA(18:1(9Z)/0:0) + Stearoyl-CoA => Coenzyme A + DG(19:1(9Z)/18:1(9Z)/0:0); catalysed by 1-acyl-sn-glycerol-3-phosphate acyltransferase (plsC)
4. Cytidine triphosphate + Hydrogen Ion + DG(19:1(9Z)/18:1(9Z)/0:0) => CDP-DG(19:1(9Z)/18:1(9Z)) + Pyrophosphate; catalysed by Phosphatidate cytidylyltransferase (cdsA)
5. CDP-DG(19:1(9Z)/18:1(9Z)) + Glycerol 3-phosphate => Cytidine monophosphate + Hydrogen Ion + PGP(18:1(9Z)/18:1(9Z)); catalysed by CDP-diacylglycerol--glycerol-3-phosphate 3-phosphatidyltransferase (pgsA)
6. Water + PGP(18:1(9Z)/18:1(9Z)) => PG(18:1(9Z)/18:1(9Z)) + Phosphate; catalysed by phosphatidylglycerophosphatase (pgpB, pgpA)
7. PE(17:0cycw7c/17:0cycw7c) + PG(18:1(9Z)/18:1(9Z)) => Ethanolamine + CL(18:1(9Z)/17:0cycw7c/17:0cycw7c/18:1(9Z)); catalysed by cardiolipin synthase c (clsC)
8. CDP-DG(19:1(9Z)/18:1(9Z)) + L-Serine => Cytidine monophosphate + Hydrogen Ion + PS(19:iso/18:1(9Z)); catalysed by CDP-diacylglycerol--serine O-phosphatidyltransferase (pssA)
9. Acyl carrier protein (acpP) + LPA(18:1(9Z)/0:0) => Acyl carrier protein (acpP) + DG(19:1(9Z)/18:1(9Z)/0:0); catalysed by 1-acyl-sn-glycerol-3-phosphate acyltransferase (plsC)
10. Octadecenoyl-CoA (N-C18:1CoA) + Glycerol 3-phosphate => Coenzyme A + LPA(18:1(9Z)/0:0); catalysed by Glycerol-3-phosphate acyltransferase (plsB)

Linked pathways
glycolysis and pyruvate dehydrogenase (SMP00807)

References
PMID 26443744, PMID 8041620, PMID 9278503, PMID 16738553, PMID 10074094, PMID 6251087, PMID 6997313, PMID 1557036, PMID 2995358, PMID 2002065, PMID 9205837, PMID 3042771, PMID 7610040, PMID 3003065, PMID 8195097, PMID 9097040, PMID 2846511, PMID 8940025

Pathway: Phospholipid Biosynthesis CL(18:1(9Z)/17:0cycw7/17:0cycw7/18:1(9Z)) (SMP0001659, PW001644)